chlorosalicylate degradation in an organism or community that the file does not name
Subsystem of GCA_036503815.1 (dienerlab/2026_strain_course), a genome-scale metabolic model of an organism or community that the file does not name. It holds 3 reactions and 7 genes.

1. 3-oxoadipate:NAD+ oxidoreductase (rxn02141_c0), EC 1.3.1.32
   H+ + NADH + Maleylacetate => NAD + 3-Oxoadipate  (cytosol)
   Genes: AP027764_1_1132 or AP027764_1_131 or AP027764_1_2346 or AP027764_1_2454 or AP027764_1_2478 or AP027764_1_2542 or AP027764_1_3505

2. 3-oxoadipate:NADP+ oxidoreductase (rxn02142_c0), EC 1.3.1.32
   H+ + NADPH + Maleylacetate => NADP + 3-Oxoadipate  (cytosol)
   Genes: AP027764_1_1132 or AP027764_1_131 or AP027764_1_2346 or AP027764_1_2454 or AP027764_1_2478 or AP027764_1_2542 or AP027764_1_3505

3. maleylacetate reductase (rxn16086_c0), EC 1.3.1.32
   H+ + NADH + 5-Methylmaleylacetate => NAD + 2-Methyl-3-oxoadipate  (cytosol)
   Genes: AP027764_1_1132 or AP027764_1_131 or AP027764_1_2346 or AP027764_1_2454 or AP027764_1_2478 or AP027764_1_2542 or AP027764_1_3505

Genes: AP027764_1_1132, AP027764_1_131, AP027764_1_2346, AP027764_1_2454, AP027764_1_2478, AP027764_1_2542, AP027764_1_3505